Phosphatidylethanolamine Biosynthesis PE(18:0/20:3(5Z,8Z,11Z)) (SMP0015215, PW016087)

Organism: Homo sapiens
Category: Metabolite Pathway / Metabolic

Description:
Phosphatidylethanolamines (PE) are a class of phospholipids that incorporate a phosphoric acid headgroup into a diacylglycerol backbone. They are the second most abundant phospholipid in eukaryotic cell membranes, and contrary to phosphatidylcholine, it is concentrated with phosphatidylserine in the cell membrane's inner leaflet. In Homo sapiens, there exist two phosphatidylethanolamine biosynthesis pathways. In the visualization, all enzymes that are dark green in colour are membrane-localized. The first pathway synthesizes phosphatidylethanolamine from ethanolamine via the Kennedy pathway. First, the cytosol-localized enzyme choline/ethanolamine kinase catalyzes the conversion of choline into phosphocholine. Second, choline-phosphate cytidylyltransferase, localized to the endoplasmic reticulum membrane, catalyzes the conversion of phosphocholine to CDP-choline. Last, choline/ethanolaminephosphotransferase catalyzes phosphatidylcholine biosynthesis from CDP-choline. It requires either magnesium or manganese ions as cofactors. Phosphatidylethanolamine is also synthesized from phosphatidylserine at the mitochondrial inner membrane by phosphatidylserine decarboxylase. Phosphatidylserine, itself, is synthesized using a base-exchange reaction with phosphatidylcholine. This reaction is catalyzed by phosphatidylserine synthase which is located in the endoplasmic reticulum membrane.

Reactions:
1. L-Serine + PC(18:0/20:3(5Z,8Z,11Z)) => Choline + PS(18:0/20:3(5Z,8Z,11Z)); catalyst: Phosphatidylserine synthase 1 (PTDSS1); EC 2.7.8.-
2. PS(18:0/20:3(5Z,8Z,11Z)) => PE(18:0/20:3(5Z,8Z,11Z)) + Carbon dioxide; catalyst: Phosphatidylserine decarboxylase proenzyme (PISD)
3. Ethanolamine + Adenosine triphosphate => Adenosine diphosphate + Hydrogen Ion + O-Phosphoethanolamine; catalyst: Choline kinase alpha (CHKA); EC 2.7.1.82
4. Cytidine triphosphate + O-Phosphoethanolamine => CDP-Ethanolamine + Pyrophosphate; catalyst: Ethanolamine-phosphate cytidylyltransferase (PCYT2); EC 2.7.7.14
5. CDP-Ethanolamine + DG(18:0/20:3(5Z,8Z,11Z)/0:0) => Cytidine monophosphate + PE(18:0/20:3(5Z,8Z,11Z)); catalyst: Choline/ethanolaminephosphotransferase 1 (CEPT1)

Linked pathways:
Phosphatidylcholine Biosynthesis via PC(18:0/20:3(5Z,8Z,11Z))

Proteins:
Phosphatidylserine synthase 1 (PTDSS1, P48651); Phosphatidylserine decarboxylase proenzyme (PISD, Q9UG56); Ethanolamine-phosphate cytidylyltransferase (PCYT2, Q99447); Choline/ethanolaminephosphotransferase 1 (CEPT1, Q9Y6K0); Choline kinase alpha (CHKA, P35790)

Metabolites:
Adenosine diphosphate; Adenosine triphosphate; CDP-Ethanolamine; Carbon dioxide; Choline; Cytidine monophosphate; Cytidine triphosphate; DG(18:0/20:3(5Z,8Z,11Z)/0:0); Ethanolamine; Hydrogen Ion; L-Serine; O-Phosphoethanolamine; PC(18:0/20:3(5Z,8Z,11Z)); PE(18:0/20:3(5Z,8Z,11Z)); PS(18:0/20:3(5Z,8Z,11Z)); Pyrophosphate

References:
PMID 22791820, PMID 10893425, PMID 19915674, PMID 1618328, PMID 16554811, PMID 15489334, PMID 9083101, PMID 14702039